One subsystem of iRC1080 (opencobra/m_model_collection), a genome-scale metabolic model of an organism or community that the file does not name: 6 reactions and 7 genes.
The model file names no subsystems; reactions are grouped by the subsystem or pathway that their identifiers have in BiGG, VMH, KEGG or MetaCyc, so a group may be only a fragment of its pathway.

1. homoserine kinase, EC 2.7.1.39
   L-Homoserine + ATP -> H+ + O-Phospho-L-homoserine + ADP  (chloroplast)
   Genes: CRv4_Au5.s2.g8449.t1

2. threonine synthase, EC 4.2.3.1
   H2O + O-Phospho-L-homoserine -> Phosphate + L-Threonine  (chloroplast)
   Genes: CRv4_Au5.s10.g679.t1

3. threonine aldolase, EC 4.1.2.48, 4.1.2.5
   L-Threonine <-> Glycine + Acetaldehyde  (chloroplast)
   Genes: CRv4_Au5.s10.g124.t2

4. aspartate kinase, EC 2.7.2.4
   L-Aspartate + ATP -> 4-Phospho-L-aspartate + ADP  (chloroplast)
   Genes: CRv4_Au5.s10.g807.t1 or CRv4_Au5.s31.g11378.t1

5. diaminopimelate decarboxylase, EC 4.1.1.20
   H+ + meso-2,6-Diaminoheptanedioate -> CO2 + L-Lysine  (cytosol)
   Genes: CRv4_Au5.s1.g1969.t1

6. dihydrodipicolinate synthase
   Pyruvate + L-Aspartate 4-semialdehyde -> 2 H2O + 2,3-Dihydrodipicolinate + H+  (cytosol)
   Genes: CRv4_Au5.s2.g8946.t1

Subsystem: Threonine and Lysine Metabolism